Arginine and proline metabolism in Gardnerella vaginalis
Subsystem of 2702.157 (emmamglass/ProbioticsAndWomensHealth), a genome-scale metabolic model of Gardnerella vaginalis. It holds 12 reactions and 10 genes.
The model file names no subsystems; reactions are grouped by the subsystem or pathway that their identifiers have in BiGG, VMH, KEGG or MetaCyc, so a group may be only a fragment of its pathway.
Gene identifiers with a prefix, such as car:cauri_1343, appear to be sequence matches in KEGG and can belong to other species.

- Ornithine → L-Proline + NH3 in the cytosol. L-Ornithine Ammonia-Lyase (Cyclizing; L-Proline-Forming) (EC 4.3.1.12), encoded by car:cauri_1343.
- NADP + L-Proline ⇌ 1-Pyrroline-5-carboxylate + NADPH + 2 H+ in the cytosol. 1-pyrroline-5-carboxylate reductase (EC 1.5.1.2), encoded by gva:HMPREF0424_0647.
- NAD + L-Proline ⇌ NADH + 2 H+ + 1-Pyrroline-5-carboxylate in the cytosol. 1-pyrroline-5-carboxylate reductase (EC 1.5.1.2), encoded by gva:HMPREF0424_0647.
- L-Proline → D-Proline in the cytosol. Proline Racemase (EC 5.1.1.4), encoded by hdi:HDIA_0807.
- trans-4-Hydroxy-L-proline + NAD ⇌ 3-Hydroxy-L-1-pyrroline-5-carboxylate + NADH + 2 H+ in the cytosol. HPROa (EC 1.5.1.2), encoded by gva:HMPREF0424_0647.
- NADP + trans-4-Hydroxy-L-proline ⇌ NADPH + 2 H+ + 3-Hydroxy-L-1-pyrroline-5-carboxylate in the cytosol. L-hydroxyproline dehydrogenase (NADP) (EC 1.5.1.2), encoded by gva:HMPREF0424_0647.
- 4-Guanidinobutanamide + H2O → 4-Guanidinobutanoate + NH3 in the cytosol. 4-Guanidinobutanamide amidohydrolase (EC 3.5.1.4), encoded by vei:Veis_0353 or lagg:B0E33_10030.
- (2S,4R)-2-amino-4-hydroxypentanedioate + 2-Oxoglutarate ⇌ (2R)-2-hydroxy-4-oxopentanedioate + L-Glutamate in the cytosol. L-erythro-4-Hydroxyglutamate:2-oxoglutarate aminotransferase (EC 2.6.1.1, 2.6.1.23), encoded by gva:HMPREF0424_1220.
- ATP + L-Glutamate ⇌ ADP + L-Glutamyl 5-phosphate in the cytosol. ATP-L-glutamate 5-phosphotransferase (EC 2.7.2.11), encoded by gva:HMPREF0424_1221.
- L-Glutamyl 5-phosphate + NADPH + H+ → L-Glutamate5-semialdehyde + NADP + Phosphate in the cytosol. Glutamate-5-Semialdehyde Dehydrogenase, Glyoxysome (EC 1.2.1.41), encoded by gva:HMPREF0424_1018.
- Putrescine + Acetyl-CoA → N-Acetylputrescine + CoA + H+ in the cytosol. Acetyl-Coa:Putrescine N-Acetyltransferase (EC 2.3.1.57), encoded by vmi:AL543_00640.
- gamma-L-Glutamylputrescine + H2O + O2 → gamma-glutamyl-gamma-butyraldehyde + H2O2 + NH3 in the cytosol. rxn05124 (EC 1.4.3.-, 1.4.3.M3), encoded by bac:BamMC406_5161.